# Biosynthesis of various plant secondary metabolites - Helicobacter pylori HUP-B14
KEGG pathway hcn00999
Organism: Helicobacter pylori HUP-B14 (Prokaryotes > Bacteria > Campylobacterota > Helicobacter)
Projected from a reference pathway through KEGG orthologs, so not all of it need apply to this organism.
Class: Metabolism > Biosynthesis of other secondary metabolites

[Reactions]
- L-Methionine => S-Adenosyl-L-methionine. Orthophosphate + Diphosphate + S-Adenosyl-L-methionine <=> ATP + L-Methionine + H2O (R00177, EC 2.5.1.6). Catalysed by S-adenosylmethionine synthetase: HPB14_00955.
- 3-Dehydroshikimate => 3,5-Dehydroshikimate. 3-Dehydroshikimate + NADP+ <=> 3,5-Dehydroshikimate + NADPH + H+ (R12885, EC 1.1.1.25). Catalysed by shikimate dehydrogenase: aroE (HPB14_05940).
